One subsystem of 360115.5 (emmamglass/PATHGENN), a genome-scale metabolic model of Coxiella burnetii RSA 331: 13 reactions and 5 genes.
The model file names no subsystems; reactions are grouped by the subsystem or pathway that their identifiers have in BiGG, VMH, KEGG or MetaCyc, so a group may be only a fragment of its pathway.
The model names genes by KEGG entries, such as cbs:COXBURSA331_A0689. These are probably homologs, not this organism's own genes.

1. Acetyl-Coa C-Acyltransferase, Putative / 3-Ketoacyl-Coa Thiolase, Putative, EC 2.3.1.16, 2.3.1.9
   Acetyl-CoA + Butyryl-CoA <-> 3-Oxohexanoyl-CoA + CoA  (cytosol)
   Genes: cbs:COXBURSA331_A0689 or cbu:CBU_0974

2. 3-Hydroxyacyl-Coa Dehydrogenase (C6:0), EC 1.1.1.211, 1.1.1.35
   NADH + H+ + 3-Oxohexanoyl-CoA <-> NAD + (S)-Hydroxyhexanoyl-CoA  (cytosol)
   Genes: cbs:COXBURSA331_A0690

3. Enoyl-Coa Hydratase (C6:0), EC 4.2.1.-, 4.2.1.17, 4.2.1.74
   (S)-Hydroxyhexanoyl-CoA <-> H2O + (2E)-Hexenoyl-CoA  (cytosol)
   Genes: tmc:LMI_2021 or cbs:COXBURSA331_A0690

4. Palmitoyl-Coa Deacylase, EC 3.1.2.2, 3.1.2.22
   H2O + Palmitoyl-CoA -> CoA + H+ + Palmitate  (cytosol)
   Genes: slw:BRW62_04675

5. Enoyl-Coa Hydratase (C10:0), EC 4.2.1.17, 4.2.1.74
   (S)-Hydroxydecanoyl-CoA <-> H2O + (2E)-Decenoyl-CoA  (cytosol)
   Genes: tmc:LMI_2021 or cbs:COXBURSA331_A0690

6. 3-Hydroxyacyl-Coa Dehydrogenase (C8:0), EC 1.1.1.211, 1.1.1.35
   3-Oxooctanoyl-CoA + NADH + H+ <-> NAD + (S)-Hydroxyoctanoyl-CoA  (cytosol)
   Genes: cbs:COXBURSA331_A0690

7. Enoyl-Coa Hydratase (C8:0), EC 4.2.1.17, 4.2.1.74
   (S)-Hydroxyoctanoyl-CoA <-> H2O + (2E)-Octenoyl-CoA  (cytosol)
   Genes: tmc:LMI_2021 or cbs:COXBURSA331_A0690

8. 3-Hydroxyacyl-Coa Dehydrogenase (C12:0), EC 1.1.1.211, 1.1.1.35
   3-Oxododecanoyl-CoA + NADH + H+ <-> NAD + (S)-3-Hydroxydodecanoyl-CoA  (cytosol)
   Genes: cbs:COXBURSA331_A0690

9. Enoyl-Coa Hydratase (C12:0), EC 4.2.1.17, 4.2.1.74
   (S)-3-Hydroxydodecanoyl-CoA <-> H2O + (2E)-Dodecenoyl-CoA  (cytosol)
   Genes: tmc:LMI_2021 or cbs:COXBURSA331_A0690

10. 3-Hydroxyacyl-Coa Dehydrogenase (C14:0), EC 1.1.1.211, 1.1.1.35
   3-Oxotetradecanoyl-CoA + NADH + H+ <-> NAD + (S)-3-Hydroxytetradecanoyl-CoA  (cytosol)
   Genes: cbs:COXBURSA331_A0690

11. Enoyl-Coa Hydratase (C14:0), EC 4.2.1.17, 4.2.1.74
   (S)-3-Hydroxytetradecanoyl-CoA <-> H2O + (2E)-Tetradecenoyl-CoA  (cytosol)
   Genes: tmc:LMI_2021 or cbs:COXBURSA331_A0690

12. 3-Hydroxyacyl-Coa Dehydrogenase (C16:0), EC 1.1.1.211, 1.1.1.35
   3-Oxopalmitoyl-CoA + NADH + H+ <-> NAD + (S)-3-Hydroxyhexadecanoyl-CoA  (cytosol)
   Genes: cbs:COXBURSA331_A0690

13. Enoyl-Coa Hydratase (C16:0), EC 4.2.1.17, 4.2.1.74
   (S)-3-Hydroxyhexadecanoyl-CoA <-> H2O + (2E)-Hexadecenoyl-CoA  (cytosol)
   Genes: tmc:LMI_2021 or cbs:COXBURSA331_A0690

Subsystem: Fatty acid elongation